CG (cumbof/muODE): L-tyrosine biosynthesis II
Organism: an organism or community that the file does not name
3 reactions and 4 genes.

1. Chorismate pyruvatemutase (rxn01256_c0), EC 5.4.99.5
   Chorismate => Prephenate  (cytosol)
   Genes: CP102272_1_5079

2. L-arogenate:2-oxoglutarate aminotransferase (rxn01270_c0), EC 2.6.1.1, 2.6.1.57, 2.6.1.27
   Oxaloacetate + Pretyrosine <=> L-Aspartate + Prephenate  (cytosol)
   Genes: CP102272_1_1540 or CP102272_1_2617 or CP102272_1_4883

3. L-arogenate:2-oxoglutarate aminotransferase (rxn05036_c0), EC 2.6.1.79
   2-Oxoglutarate + Pretyrosine <=> L-Glutamate + Prephenate  (cytosol)
   Genes: CP102272_1_4883